iRC1080_updated (Total-RD/BioModTool): Methionine metabolism;Urea cycle and metabolism of amino groups
Organism: an organism or community that the file does not name
4 reactions and 3 genes.

reaction | equation | compartment | EC | gene rule | PMID
AMCL: S-adenosyl-L-methionine carboxy-lyase | S-Adenosyl-L-methionine + H+ => S-Adenosylmethioninamine + CO2 | cytosol | - | CRv4_Au5.s3.g11259.t1 | -
APAPT: S-adenosylmethioninamine:putrescine 3-aminopropyltransferase | S-Adenosylmethioninamine + Putrescine => 5-Methylthioadenosine + H+ + Spermidine | cytosol | - | CRv4_Au5.s12.g4232.t1 | -
MTAN: methylthioadenosine nucleosidase - adenosylhomocysteine nucleosidase | 5-Methylthioadenosine + H2O => 5-Methylthio-D-ribose + Adenine | cytosol | 3.2.2.16, 3.2.2.9 | CRv4_Au5.s3.g10405.t1 | -
APAPTm: S-adenosylmethioninamine:putrescine 3-aminopropyltransferase, mitochondria | S-Adenosylmethioninamine + Putrescine => 5-Methylthioadenosine + H+ + Spermidine | mitochondria | 2.5.1.16 | CRv4_Au5.s12.g4232.t1 | -